A KEGG organism pathway
Organism: Saccharolobus caldissimus (Prokaryotes > Archaea > Thermoproteota > Saccharolobus)
Genes are placed on KEGG's reference pathway by orthology. The organism may not use every step.
Only part of this genome's gene assignments is listed here. (part 1 of 2)

Reaction sequence 1:
1. Acetyl-CoA <=> Malonyl-CoA. ATP + Acetyl-CoA + HCO3- <=> ADP + Orthophosphate + Malonyl-CoA (R00742, EC 6.4.1.2). Catalysed by acetyl-CoA/propionyl-CoA carboxylase: SACC_18290; acetyl-CoA/propionyl-CoA carboxylase: SACC_18310; biotin carboxyl carrier protein: SACC_18300.
2. Malonyl-CoA <=> 3-Oxopropanoate. 3-Oxopropanoate + CoA + NADP+ <=> Malonyl-CoA + NADPH + H+ (R00740, EC 1.2.1.75). Catalysed by malonyl-CoA/succinyl-CoA reductase (NADPH): SACC_21720.
3. 3-Oxopropanoate <=> 3-Hydroxypropanoate. 3-Hydroxypropanoate + NADP+ <=> 3-Oxopropanoate + NADPH + H+ (R09289, EC 1.1.1.298). Catalysed by 3-hydroxypropionate dehydrogenase (NADP+): SACC_03350.
4. 3-Hydroxypropanoate <=> 3-Hydroxypropionyl-CoA. 3-Hydroxypropionyl-CoA + Diphosphate + AMP <=> 3-Hydroxypropanoate + CoA + ATP (R09286, EC 6.2.1.36). Catalysed by 3-hydroxypropionyl-coenzyme A synthetase: SACC_31410.
5. 3-Hydroxypropionyl-CoA <=> Propenoyl-CoA. 3-Hydroxypropionyl-CoA <=> Propenoyl-CoA + H2O (R03045, EC 4.2.1.116, 4.2.1.17). Catalysed by enoyl-CoA hydratase: SACC_22900; 3-hydroxypropionyl-coenzyme A dehydratase: SACC_03270.
6. Propenoyl-CoA <=> Propanoyl-CoA. Propanoyl-CoA + NADP+ <=> Propenoyl-CoA + NADPH + H+ (R00919, EC 1.3.1.84). Catalysed by acryloyl-coenzyme A reductase: SACC_07300, SACC_17810.
7. Propanoyl-CoA <=> (S)-Methylmalonyl-CoA. ATP + Propanoyl-CoA + HCO3- <=> ADP + Orthophosphate + (S)-Methylmalonyl-CoA (R01859, EC 6.4.1.3). Catalysed by acetyl-CoA/propionyl-CoA carboxylase: SACC_18290; acetyl-CoA/propionyl-CoA carboxylase: SACC_18310; biotin carboxyl carrier protein: SACC_18300.
8. (S)-Methylmalonyl-CoA <=> (R)-Methylmalonyl-CoA. (R)-Methylmalonyl-CoA <=> (S)-Methylmalonyl-CoA (R02765, EC 5.1.99.1). Catalysed by methylmalonyl-CoA/ethylmalonyl-CoA epimerase: SACC_18710.
9. (R)-Methylmalonyl-CoA <=> Succinyl-CoA (R00833, EC 5.4.99.2). Catalysed by methylmalonyl-CoA mutase, N-terminal domain: SACC_18720; methylmalonyl-CoA mutase, C-terminal domain: SACC_20130.
10. Succinyl-CoA <=> Succinate semialdehyde. Succinyl-CoA + NADPH + H+ <=> Succinate semialdehyde + NADP+ + CoA (R09280, EC 1.2.1.76). Catalysed by malonyl-CoA/succinyl-CoA reductase (NADPH): SACC_21720; succinyl-CoA reductase: SACC_11800.
11. Succinate semialdehyde <=> 4-Hydroxybutanoic acid. 4-Hydroxybutanoic acid + NADP+ <=> Succinate semialdehyde + H+ + NADPH (R09281, EC 1.1.1.-). Catalysed by succinate semialdehyde reductase (NADPH): SACC_05550.
12. 4-Hydroxybutanoic acid <=> 4-Hydroxybutyryl-CoA. 4-Hydroxybutanoic acid + ATP + CoA <=> 4-Hydroxybutyryl-CoA + AMP + Diphosphate (R09279, EC 6.2.1.40). Catalysed by 4-hydroxybutyrate---CoA ligase (AMP-forming): SACC_26260; 4-hydroxybutyrate---CoA ligase (AMP-forming): SACC_13950.
13. 4-Hydroxybutyryl-CoA <=> Crotonoyl-CoA. 4-Hydroxybutyryl-CoA <=> Crotonoyl-CoA + H2O (R10782, EC 4.2.1.120). Catalysed by 4-hydroxybutyryl-CoA dehydratase / vinylacetyl-CoA-Delta-isomerase: SACC_14040, SACC_17730, SACC_24830.
14. Crotonoyl-CoA <=> (S)-3-Hydroxybutanoyl-CoA. (S)-3-Hydroxybutanoyl-CoA <=> Crotonoyl-CoA + H2O (R03026, EC 4.2.1.17). Catalysed by enoyl-CoA hydratase: SACC_22900; enoyl-CoA hydratase / 3-hydroxyacyl-CoA dehydrogenase: SACC_14300, SACC_17650.
15. (S)-3-Hydroxybutanoyl-CoA <=> Acetoacetyl-CoA. (S)-3-Hydroxybutanoyl-CoA + NAD+ <=> Acetoacetyl-CoA + NADH + H+ (R01975, EC 1.1.1.35). Catalysed by enoyl-CoA hydratase / 3-hydroxyacyl-CoA dehydrogenase: SACC_14300, SACC_17650.
16. Acetoacetyl-CoA <=> Acetyl-CoA. 2 Acetyl-CoA <=> CoA + Acetoacetyl-CoA (R00238, EC 2.3.1.16, 2.3.1.9). Catalysed by acetyl-CoA C-acetyltransferase: SACC_13330, SACC_13340, SACC_14420, SACC_19140, SACC_22910, SACC_29410; acetyl-CoA acyltransferase: SACC_04340, SACC_17800, SACC_23970.

Reaction sequence 2:
1. D-Gluconic acid <=> 2-Dehydro-3-deoxy-D-gluconate. D-Gluconic acid <=> 2-Dehydro-3-deoxy-D-gluconate + H2O (R01538, EC 4.2.1.140). Catalysed by gluconate/galactonate dehydratase: SACC_23250, SACC_31330.
2. 2-Dehydro-3-deoxy-D-gluconate <=> D-Glyceraldehyde + Pyruvate (R08570, EC 4.1.2.55). Catalysed by 2-dehydro-3-deoxy-phosphogluconate/2-dehydro-3-deoxy-6-phosphogalactonate aldolase: SACC_31320.
3. New starting compound: D-Galactonate <=> 2-Dehydro-3-deoxy-D-galactonate. D-Galactonate <=> 2-Dehydro-3-deoxy-D-galactonate + H2O (R03033, EC 4.2.1.140, 4.2.1.6). Catalysed by galactonate dehydratase: SACC_27050; gluconate/galactonate dehydratase: SACC_23250, SACC_31330.
4. 2-Dehydro-3-deoxy-D-galactonate <=> D-Glyceraldehyde + Pyruvate. 2-Dehydro-3-deoxy-D-galactonate <=> Pyruvate + D-Glyceraldehyde (R10616, EC 4.1.2.55). Catalysed by 2-dehydro-3-deoxy-phosphogluconate/2-dehydro-3-deoxy-6-phosphogalactonate aldolase: SACC_31320.
5. D-Glyceraldehyde <=> D-Glycerate. D-Glyceraldehyde + H2O + Acceptor <=> D-Glycerate + Reduced acceptor (R10324, EC 1.2.99.8). Catalysed by glyceraldehyde dehydrogenase large subunit: SACC_23040; glyceraldehyde dehydrogenase medium subunit: SACC_23020; glyceraldehyde dehydrogenase small subunit: SACC_23030.

Reaction sequence 3 (genes listed for only part of it):
1. Oxaloacetate + Propanoyl-CoA <=> 2-Methylcitrate. 2-Methylcitrate + CoA <=> Propanoyl-CoA + Oxaloacetate + H2O (R00931, EC 2.3.3.5). Catalysed by 2-methylcitrate synthase: SACC_18370.
2. 2-Methylcitrate <=> 2-Methyl-trans-aconitate. Reaction R11263.
3. 2-Methyl-trans-aconitate <=> (Z)-But-2-ene-1,2,3-tricarboxylate. Reaction R11264.
Alternative to steps 2-3: 2-Methylcitrate <=> (Z)-But-2-ene-1,2,3-tricarboxylate. 2-Methylcitrate <=> (Z)-But-2-ene-1,2,3-tricarboxylate + H2O (R04424, EC 4.2.1.79). Catalysed by 2-methylcitrate dehydratase: SACC_22470.
4. (Z)-But-2-ene-1,2,3-tricarboxylate <=> (2S,3R)-3-Hydroxybutane-1,2,3-tricarboxylate. (2S,3R)-3-Hydroxybutane-1,2,3-tricarboxylate <=> (Z)-But-2-ene-1,2,3-tricarboxylate + H2O (R04425, EC 4.2.1.99). Catalysed by aconitate hydratase A / 2-methylisocitrate dehydratase: SACC_09860.
5. (2S,3R)-3-Hydroxybutane-1,2,3-tricarboxylate <=> Succinate. (2S,3R)-3-Hydroxybutane-1,2,3-tricarboxylate <=> Pyruvate + Succinate (R00409, EC 4.1.3.30). Catalysed by methylisocitrate lyase: SACC_22480, SACC_24480.
6. Succinate <=> Fumarate. Quinone + Succinate <=> Hydroquinone + Fumarate (R02164, EC 1.3.5.1). Catalysed by succinate dehydrogenase flavoprotein subunit: SACC_19320; succinate dehydrogenase iron-sulfur subunit: SACC_19310; succinate dehydrogenase cytochrome b subunit: SACC_19300; succinate dehydrogenase subunit D: SACC_19290.
7. Fumarate <=> (S)-Malate. (S)-Malate <=> Fumarate + H2O (R01082, EC 4.2.1.2). Catalysed by fumarate hydratase, class II: SACC_09580.
8. (S)-Malate <=> Oxaloacetate. (S)-Malate + NAD+ <=> Oxaloacetate + NADH + H+ (R00342, EC 1.1.1.37). Catalysed by malate dehydrogenase: SACC_22460.

Reaction sequence 4:
1. D-Fructose 6-phosphate <=> D-arabino-Hex-3-ulose 6-phosphate. D-arabino-Hex-3-ulose 6-phosphate <=> D-Fructose 6-phosphate (R05339, EC 5.3.1.27). Catalysed by 6-phospho-3-hexuloisomerase: SACC_00650.
2. D-arabino-Hex-3-ulose 6-phosphate <=> D-Ribulose 5-phosphate. D-Ribulose 5-phosphate + Formaldehyde <=> D-arabino-Hex-3-ulose 6-phosphate (R05338, EC 4.1.2.43). Catalysed by 3-hexulose-6-phosphate synthase: SACC_01190.
3. D-Ribulose 5-phosphate <=> D-Ribose 5-phosphate. D-Ribose 5-phosphate <=> D-Ribulose 5-phosphate (R01056, EC 5.3.1.6). Catalysed by ribose 5-phosphate isomerase A: SACC_08660.

Reaction sequence 5:
1. Acetyl-CoA <=> Pyruvate. 2 Reduced ferredoxin + Acetyl-CoA + CO2 + 2 H+ <=> 2 Oxidized ferredoxin + Pyruvate + CoA (R01196, EC 1.2.7.1, 1.2.7.11). Catalysed by pyruvate ferredoxin oxidoreductase alpha subunit: SACC_11350, SACC_12000, SACC_15050; pyruvate ferredoxin oxidoreductase beta subunit: SACC_11360, SACC_12010, SACC_15040; pyruvate ferredoxin oxidoreductase delta subunit: SACC_11340, SACC_11990, SACC_15060; pyruvate ferredoxin oxidoreductase gamma subunit: SACC_11330, SACC_15070; 2-oxoglutarate/2-oxoacid ferredoxin oxidoreductase subunit alpha: SACC_17540; 2-oxoglutarate/2-oxoacid ferredoxin oxidoreductase subunit beta: SACC_17530.
2. Pyruvate <=> Phosphoenolpyruvate. ATP + Pyruvate + H2O <=> AMP + Phosphoenolpyruvate + Orthophosphate (R00199, EC 2.7.9.2). Catalysed by pyruvate, water dikinase: SACC_07750.
3. Phosphoenolpyruvate <=> Oxaloacetate. Orthophosphate + Oxaloacetate <=> H2O + Phosphoenolpyruvate + CO2 (R00345, EC 4.1.1.31). Catalysed by phosphoenolpyruvate carboxylase: SACC_20200.
4. Oxaloacetate <=> (S)-Malate. Reaction R00342 (SACC_22460), as in step 8 of reaction sequence 3.
5. (S)-Malate <=> Fumarate. Reaction R01082 (SACC_09580), as in step 7 of reaction sequence 3.
6. Fumarate <=> Succinate. Reaction R02164 (SACC_19320, SACC_19310, SACC_19300, SACC_19290), as in step 6 of reaction sequence 3.
7. Succinate <=> Succinyl-CoA. ATP + Succinate + CoA <=> ADP + Orthophosphate + Succinyl-CoA (R00405, EC 6.2.1.5). Catalysed by succinyl-CoA synthetase alpha subunit: SACC_17930; succinyl-CoA synthetase beta subunit: SACC_17940.
8. Succinyl-CoA <=> Succinate semialdehyde. Reaction R09280 (SACC_21720, SACC_11800), as in step 10 of reaction sequence 1.
9. Succinate semialdehyde <=> 4-Hydroxybutanoic acid. Reaction R09281 (SACC_05550), as in step 11 of reaction sequence 1.
10. 4-Hydroxybutanoic acid <=> 4-Hydroxybutyryl-CoA. Reaction R09279 (SACC_26260, SACC_13950), as in step 12 of reaction sequence 1.
11. 4-Hydroxybutyryl-CoA <=> Crotonoyl-CoA. Reaction R10782 (SACC_14040, SACC_17730, SACC_24830), as in step 13 of reaction sequence 1.
12. Crotonoyl-CoA <=> (S)-3-Hydroxybutanoyl-CoA. Reaction R03026 (SACC_22900, SACC_14300, SACC_17650), as in step 14 of reaction sequence 1.
13. (S)-3-Hydroxybutanoyl-CoA <=> Acetoacetyl-CoA. Reaction R01975 (SACC_14300, SACC_17650), as in step 15 of reaction sequence 1.
14. Acetoacetyl-CoA <=> Acetyl-CoA. Reaction R00238 (SACC_13330, SACC_13340, SACC_14420, SACC_19140, SACC_22910, SACC_29410, SACC_04340, SACC_17800, SACC_23970), as in step 16 of reaction sequence 1.

Reaction sequence 6 (genes listed for only part of it):
1. Acetyl-CoA <=> Pyruvate. Reaction R01196 (SACC_11350, SACC_12000, SACC_15050, SACC_11360, SACC_12010, SACC_15040, SACC_11340, SACC_11990, SACC_15060, SACC_11330, SACC_15070, SACC_17540, SACC_17530), as in step 1 of reaction sequence 5.
2. Pyruvate <=> Phosphoenolpyruvate. Reaction R00199 (SACC_07750), as in step 2 of reaction sequence 5.
3. Phosphoenolpyruvate <=> Oxaloacetate. Reaction R00345 (SACC_20200), as in step 3 of reaction sequence 5.
4. Oxaloacetate <=> (S)-Malate. Reaction R00342 (SACC_22460), as in step 8 of reaction sequence 3.
5. (S)-Malate <=> Fumarate. Reaction R01082 (SACC_09580), as in step 7 of reaction sequence 3.
6. Fumarate <=> Succinate. Reaction R02164 (SACC_19320, SACC_19310, SACC_19300, SACC_19290), as in step 6 of reaction sequence 3.
7. Succinate <=> Succinyl-CoA. Reaction R00405 (SACC_17930, SACC_17940), as in step 7 of reaction sequence 5.
8. Succinyl-CoA <=> 2-Oxoglutarate. 2 Reduced ferredoxin + Succinyl-CoA + CO2 + 2 H+ <=> 2 Oxidized ferredoxin + 2-Oxoglutarate + CoA (R01197, EC 1.2.7.11, 1.2.7.3). Catalysed by 2-oxoglutarate/2-oxoacid ferredoxin oxidoreductase subunit alpha: SACC_17540; 2-oxoglutarate/2-oxoacid ferredoxin oxidoreductase subunit beta: SACC_17530.
9. 2-Oxoglutarate <=> Isocitrate. Isocitrate + NADP+ <=> 2-Oxoglutarate + CO2 + NADPH + H+ (R00267, EC 1.1.1.42). Catalysed by isocitrate dehydrogenase: SACC_20960.
10. Isocitrate <=> cis-Aconitate. Isocitrate <=> cis-Aconitate + H2O (R01900, EC 4.2.1.3). Catalysed by aconitate hydratase: SACC_09860.
11. cis-Aconitate <=> Citrate. Citrate <=> cis-Aconitate + H2O (R01325, EC 4.2.1.3). Catalysed by aconitate hydratase: SACC_09860.
12. Citrate <=> (3S)-Citryl-CoA. Reaction R01322.
13. (3S)-Citryl-CoA <=> Oxaloacetate + Acetyl-CoA. Reaction R00354.

Reaction sequence 7:
1. D-Gluconic acid <=> 2-Dehydro-3-deoxy-D-gluconate. Reaction R01538 (SACC_23250, SACC_31330), as in step 1 of reaction sequence 2.
2. 2-Dehydro-3-deoxy-D-gluconate <=> 2-Dehydro-3-deoxy-6-phospho-D-gluconate. ATP + 2-Dehydro-3-deoxy-D-gluconate <=> ADP + 2-Dehydro-3-deoxy-6-phospho-D-gluconate (R01541, EC 2.7.1.178). Catalysed by 2-dehydro-3-deoxyglucono/galactono-kinase: SACC_31310.
3. 2-Dehydro-3-deoxy-6-phospho-D-gluconate <=> D-Glyceraldehyde 3-phosphate + Pyruvate (R05605, EC 4.1.2.55). Catalysed by 2-dehydro-3-deoxy-phosphogluconate/2-dehydro-3-deoxy-6-phosphogalactonate aldolase: SACC_31320.
4. D-Glyceraldehyde 3-phosphate <=> 3-Phospho-D-glyceroyl phosphate. D-Glyceraldehyde 3-phosphate + Orthophosphate + NAD+ <=> 3-Phospho-D-glyceroyl phosphate + NADH + H+ (R01061, EC 1.2.1.59). Catalysed by glyceraldehyde-3-phosphate dehydrogenase (NAD(P)+) (phosphorylating): SACC_04390. Alternatively: D-Glyceraldehyde 3-phosphate + Orthophosphate + NADP+ <=> 3-Phospho-D-glyceroyl phosphate + NADPH + H+ (R01063, EC 1.2.1.59). Catalysed by glyceraldehyde-3-phosphate dehydrogenase (NAD(P)+) (phosphorylating): SACC_04390.
5. 3-Phospho-D-glyceroyl phosphate <=> 3-Phospho-D-glycerate. ATP + 3-Phospho-D-glycerate <=> ADP + 3-Phospho-D-glyceroyl phosphate (R01512, EC 2.7.2.3). Catalysed by phosphoglycerate kinase: SACC_04400.

Reaction sequence 8 (genes listed for only part of it):
1. Glycine <=> L-Serine. 5,10-Methylenetetrahydrofolate + Glycine + H2O <=> Tetrahydrofolate + L-Serine (R00945, EC 2.1.2.1). Catalysed by glycine hydroxymethyltransferase: SACC_04370.
2. L-Serine <=> Hydroxypyruvate. Reaction R00588.
3. Hydroxypyruvate <=> D-Glycerate. Reaction R01388.
4. D-Glycerate <=> 2-Phospho-D-glycerate. D-Glycerate + ATP <=> 2-Phospho-D-glycerate + ADP (R08572, EC 2.7.1.165). Catalysed by glycerate 2-kinase: SACC_03160.
5. 2-Phospho-D-glycerate <=> Phosphoenolpyruvate. 2-Phospho-D-glycerate <=> Phosphoenolpyruvate + H2O (R00658, EC 4.2.1.11). Catalysed by enolase 1/2/3: SACC_08030.
6. Phosphoenolpyruvate <=> Oxaloacetate. Reaction R00345 (SACC_20200), as in step 3 of reaction sequence 5.
7. Oxaloacetate <=> (S)-Malate. Reaction R00342 (SACC_22460), as in step 8 of reaction sequence 3.
8. (S)-Malate <=> L-Malyl-CoA. Reaction R01256.
9. L-Malyl-CoA <=> Glyoxylate. Reaction R00473.
10. Glyoxylate <=> Glycine. Reaction R00588.

Reaction sequence 9 (genes listed for only part of it):
1. D-Fructose 6-phosphate + D-Glyceraldehyde 3-phosphate <=> D-Erythrose 4-phosphate + D-Xylulose 5-phosphate (R01067, EC 2.2.1.1). Catalysed by transketolase: SACC_02120, SACC_02130.
2. D-Erythrose 4-phosphate + D-Fructose 6-phosphate <=> Sedoheptulose 7-phosphate + D-Glyceraldehyde 3-phosphate. Reaction R08575.
3. Sedoheptulose 7-phosphate + D-Glyceraldehyde 3-phosphate <=> D-Ribose 5-phosphate + D-Xylulose 5-phosphate (R01641, EC 2.2.1.1). Catalysed by transketolase: SACC_02120, SACC_02130.
4. D-Xylulose 5-phosphate <=> D-Ribulose 5-phosphate. Reaction R01529.
5. D-Ribulose 5-phosphate <=> D-Ribose 5-phosphate. Reaction R01056 (SACC_08660), as in step 3 of reaction sequence 4.

Further reactions:
2-Hydroxy-2,4-pentadienoate <=> 4-Hydroxy-2-oxopentanoate. 2-Hydroxy-2,4-pentadienoate + H2O <=> 4-Hydroxy-2-oxopentanoate (R02601, EC 4.2.1.80). Catalysed by 2-keto-4-pentenoate hydratase: SACC_22650.
(R)-3-Hydroxybutanoyl-CoA <=> Crotonoyl-CoA. (R)-3-Hydroxybutanoyl-CoA <=> Crotonoyl-CoA + H2O (R03027, EC 4.2.1.55). Catalysed by 3-hydroxybutyryl-CoA dehydratase: SACC_10450.
(2S)-Ethylmalonyl-CoA <=> (2R)-Ethylmalonyl-CoA (R09979, EC 5.1.99.1). Catalysed by methylmalonyl-CoA/ethylmalonyl-CoA epimerase: SACC_18710.
Oxaloacetate + Acetyl-CoA <=> Citrate. Citrate + CoA <=> Acetyl-CoA + H2O + Oxaloacetate (R00351, EC 2.3.3.1, 2.3.3.5). Catalysed by citrate synthase: SACC_18370, SACC_22500.
Isocitrate <=> Oxalosuccinate. Isocitrate + NADP+ <=> Oxalosuccinate + NADPH + H+ (R01899, EC 1.1.1.42). Catalysed by isocitrate dehydrogenase: SACC_20960.
Oxalosuccinate <=> 2-Oxoglutarate. Oxalosuccinate <=> 2-Oxoglutarate + CO2 (R00268, EC 1.1.1.42). Catalysed by isocitrate dehydrogenase: SACC_20960.
2-Oxoglutarate <=> L-Glutamate. L-Glutamate + NADP+ + H2O <=> 2-Oxoglutarate + Ammonia + NADPH + H+ (R00248, EC 1.4.1.3). Catalysed by glutamate dehydrogenase (NAD(P)+): SACC_11430.
D-Glyceraldehyde 3-phosphate <=> Glycerone phosphate (R01015, EC 5.3.1.1). Catalysed by triosephosphate isomerase (TIM): SACC_22530.
D-Glyceraldehyde 3-phosphate + Glycerone phosphate <=> D-Fructose 1,6-bisphosphate. D-Fructose 1,6-bisphosphate <=> Glycerone phosphate + D-Glyceraldehyde 3-phosphate (R01068, EC 4.1.2.13). Catalysed by fructose 1,6-bisphosphate aldolase/phosphatase: SACC_01800; fructose-bisphosphate aldolase, class I: SACC_31610.
D-Fructose 1,6-bisphosphate <=> D-Fructose 6-phosphate. D-Fructose 1,6-bisphosphate + H2O <=> D-Fructose 6-phosphate + Orthophosphate (R00762, EC 3.1.3.11). Catalysed by fructose 1,6-bisphosphate aldolase/phosphatase: SACC_01800.
D-Erythrose 4-phosphate + Glycerone phosphate <=> Sedoheptulose 1,7-bisphosphate. Sedoheptulose 1,7-bisphosphate <=> Glycerone phosphate + D-Erythrose 4-phosphate (R01829, EC 4.1.2.13). Catalysed by fructose-bisphosphate aldolase, class I: SACC_31610.
D-Fructose 6-phosphate <=> alpha-D-Glucose 6-phosphate. alpha-D-Glucose 6-phosphate <=> D-Fructose 6-phosphate (R13199, EC 5.3.1.9). Catalysed by glucose/mannose-6-phosphate isomerase: SACC_19960.
alpha-D-Glucose 6-phosphate <=> beta-D-Glucose 6-phosphate (R02739, EC 5.3.1.9). Catalysed by glucose/mannose-6-phosphate isomerase: SACC_19960.
trans-Cinnamate <=> cis-3-(3-Carboxyethenyl)-3,5-cyclohexadiene-1,2-diol. trans-Cinnamate + Oxygen + NADH + H+ <=> cis-3-(3-Carboxyethenyl)-3,5-cyclohexadiene-1,2-diol + NAD+ (R06783, EC 1.14.12.19). Catalysed by 3-phenylpropionate/trans-cinnamate dioxygenase ferredoxin reductase component: SACC_14700.
Phenylacetic acid <=> Phenylacetyl-CoA. ATP + Phenylacetic acid + CoA <=> AMP + Diphosphate + Phenylacetyl-CoA (R02539, EC 6.2.1.30). Catalysed by phenylacetate-CoA ligase: SACC_22930.
5-Carboxy-2-pentenoyl-CoA <=> (3S)-3-Hydroxyadipyl-CoA. 5-Carboxy-2-pentenoyl-CoA + H2O <=> (3S)-3-Hydroxyadipyl-CoA (R06942, EC 4.2.1.17). Catalysed by enoyl-CoA hydratase: SACC_22900.
(3S)-3-Hydroxyadipyl-CoA <=> 3-Oxoadipyl-CoA. (3S)-3-Hydroxyadipyl-CoA + NAD+ <=> 3-Oxoadipyl-CoA + NADH + H+ (R06941, EC 1.1.1.157). Catalysed by 3-hydroxybutyryl-CoA dehydrogenase: SACC_14080, SACC_27160, SACC_29430, SACC_30500.
3-Oxoadipyl-CoA <=> Succinyl-CoA. Succinyl-CoA + Acetyl-CoA <=> CoA + 3-Oxoadipyl-CoA (R00829, EC 2.3.1.16). Catalysed by acetyl-CoA acyltransferase: SACC_04340, SACC_17800, SACC_23970.
Coenzyme M 7-mercaptoheptanoylthreonine-phosphate heterodisulfide <=> Coenzyme B + Coenzyme M. Coenzyme B + Coenzyme M + 2 Oxidized ferredoxin <=> Coenzyme M 7-mercaptoheptanoylthreonine-phosphate heterodisulfide + 2 Reduced ferredoxin + 2 H+ (R11931, EC 1.8.7.3). Catalysed by heterodisulfide reductase subunit A2: SACC_10190; heterodisulfide reductase subunit B2: SACC_10180, SACC_10220; heterodisulfide reductase subunit C2: SACC_10170, SACC_10210.
Coenzyme M 7-mercaptoheptanoylthreonine-phosphate heterodisulfide <=> Coenzyme B + Coenzyme M. Coenzyme B + Coenzyme M + 2 Coenzyme F420 + 2 Reduced ferredoxin + 2 H+ <=> Coenzyme M 7-mercaptoheptanoylthreonine-phosphate heterodisulfide + 2 Reduced coenzyme F420 + 2 Oxidized ferredoxin (R11928, EC 1.8.98.4). Catalysed by heterodisulfide reductase subunit A2: SACC_10190; heterodisulfide reductase subunit B2: SACC_10180, SACC_10220; heterodisulfide reductase subunit C2: SACC_10170, SACC_10210.
Coenzyme M 7-mercaptoheptanoylthreonine-phosphate heterodisulfide <=> Coenzyme B + Coenzyme M. Coenzyme B + Coenzyme M + 2 Reduced ferredoxin + 2 H+ <=> Coenzyme M 7-mercaptoheptanoylthreonine-phosphate heterodisulfide + 2 Oxidized ferredoxin + 2 Hydrogen (R11943, EC 1.8.98.5). Catalysed by heterodisulfide reductase subunit A2: SACC_10190; heterodisulfide reductase subunit B2: SACC_10180, SACC_10220; heterodisulfide reductase subunit C2: SACC_10170, SACC_10210.
Coenzyme M 7-mercaptoheptanoylthreonine-phosphate heterodisulfide <=> Coenzyme B + Coenzyme M. Coenzyme B + Coenzyme M + 2 Reduced ferredoxin + 2 CO2 + 2 H+ <=> Coenzyme M 7-mercaptoheptanoylthreonine-phosphate heterodisulfide + 2 Oxidized ferredoxin + 2 Formate (R11944, EC 1.8.98.6). Catalysed by heterodisulfide reductase subunit A2: SACC_10190; heterodisulfide reductase subunit B2: SACC_10180, SACC_10220; heterodisulfide reductase subunit C2: SACC_10170, SACC_10210.
Acetate <=> Acetyl-CoA. ATP + Acetate + CoA <=> AMP + Diphosphate + Acetyl-CoA (R00235, EC 6.2.1.1). Catalysed by acetyl-CoA synthetase: SACC_12560, SACC_13310, SACC_13400, SACC_13980, SACC_14490, SACC_14530, SACC_16630, SACC_20610, SACC_29550.
Maleic acid <=> Fumarate (R01087, EC 5.2.1.1). Catalysed by maleate isomerase: SACC_12300.
(2R)-3-Sulfolactate <=> 3-Sulfopyruvate. (2R)-3-Sulfolactate + NAD+ <=> 3-Sulfopyruvate + NADH + H+ (R07136, EC 1.1.1.37). Catalysed by malate dehydrogenase: SACC_22460.
L-Aspartate <=> 4-Phospho-L-aspartate. ATP + L-Aspartate <=> ADP + 4-Phospho-L-aspartate (R00480, EC 2.7.2.4). Catalysed by aspartate kinase: SACC_07700.
4-Phospho-L-aspartate <=> L-Aspartate 4-semialdehyde. L-Aspartate 4-semialdehyde + Orthophosphate + NADP+ <=> 4-Phospho-L-aspartate + NADPH + H+ (R02291, EC 1.2.1.11). Catalysed by aspartate-semialdehyde dehydrogenase: SACC_07690.

This pathway is Microbial metabolism in diverse environments - Saccharolobus caldissimus.
KEGG pathway scas01120
Class: Pathway map
